AGORA2 Clostridioides difficile ATCC 43255: Exchange/demand reaction
Organism: Clostridioides difficile ATCC 43255
221 reactions and 119 genes.

- ATP + H2O → ADP + H+ + phosphate in the cytosol. Demand for ATP, Cytosolic, no gene assigned.
- → DNA replication in the cytosol. DNA replication, encoded by unknown gene and UAB_RS0200760 and (WP_003419448.1 or UAB_RS0207365) and unknown gene and (WP_009892959.1 or UAB_RS0207260) and (UAB_RS0219795 or gyrA) and UAB_RS0219770 and unknown genes and (UAB_RS0208200 or dnaG) and UAB_RS0213635 and UAB_RS0207370 and UAB_RS0218055 and UAB_RS0214225 and unknown gene and (UAB_RS0217560 or WP_009901717.1 or jag or UAB_RS0202220 or UAB_RS0219670) and UAB_RS0219775 and UAB_RS0218790 and UAB_RS0219055 and UAB_RS0202920 and (UAB_RS0218275 or UAB_RS0207420 or UAB_RS0213215) and (gyrB or UAB_RS0219790) and (UAB_RS0211535 or UAB_RS0207135).
- → Protein biosynthesis in the cytosol. Protein biosynthesis, encoded by unknown gene and UAB_RS0207470 and UAB_RS0204675 and UAB_RS0206455 and UAB_RS0201070 and UAB_RS0213885 and UAB_RS0204620 and UAB_RS0201095 and UAB_RS0201155 and UAB_RS0219675 and UAB_RS0201045 and UAB_RS0201185 and UAB_RS0201300 and UAB_RS0201125 and UAB_RS0201065 and UAB_RS0201165 and UAB_RS0208545 and unknown gene and UAB_RS0201190 and UAB_RS0219010 and UAB_RS0201170 and UAB_RS0201175 and UAB_RS0201270 and UAB_RS0201115 and UAB_RS0219120 and (UAB_RS0215545 or UAB_RS0200745) and UAB_RS0201015 and UAB_RS0201255 and UAB_RS0201075 and UAB_RS0201145 and UAB_RS0218740 and UAB_RS0219765 and UAB_RS0213630 and UAB_RS0219665 and UAB_RS0201150 and UAB_RS0207300 and UAB_RS0207175 and unknown gene and UAB_RS0214100 and UAB_RS0201130 and UAB_RS0219645 and UAB_RS0214390 and UAB_RS0204540 and UAB_RS0201100 and UAB_RS0201135 and UAB_RS0206525 and UAB_RS0204615 and UAB_RS0215030 and (fmt or UAB_RS0214215) and UAB_RS0201140 and UAB_RS0201260 and UAB_RS0201215 and UAB_RS0201005 and UAB_RS0201295 and UAB_RS0201180 and UAB_RS0213410 and UAB_RS0201250 and UAB_RS0215035 and UAB_RS0214350 and UAB_RS0201160 and UAB_RS0211885 and UAB_RS0213415 and UAB_RS0213490 and UAB_RS0201210 and UAB_RS0201205 and unknown gene and UAB_RS0201120 and UAB_RS0201200 and UAB_RS0212435 and UAB_RS0219080 and UAB_RS0207155 and UAB_RS0217670 and UAB_RS0201195 and UAB_RS0201245 and UAB_RS0204545 and UAB_RS0203945 and UAB_RS0206445.
- → RNA transcription in the cytosol. RNA transcription, encoded by unknown genes and UAB_RS0207430 and UAB_RS0207170 and UAB_RS0213595 and unknown gene and (KNZ77_RS07330 or UAB_RS0208205 or UAB_RS0200250 or rpoD) and (UAB_RS0207125 or rnc) and unknown gene and UAB_RS0201090 and UAB_RS0201085 and (rnpA or UAB_RS0219760) and UAB_RS0201265.
Boundary reactions, cytosol, leaves the system: 4-Hydroxy-benzyl alcohol; 5-deoxyribose; 5-Methylthio-D-ribose; Hydroquinone; Sodium; Biotin; 5-Deoxyadenosine; teichuronic acid (GlcA + GalNac, 45 repeating unit); [ThiS protein].
Boundary reactions, cytosol, both ways: 4,5-dihydroxy-2,3-pentanedione; Produced biomass; Peptidoglycan polymer (n-1 subunits); Sulfur; Thiocarboxy-[ThiS protein].
Boundary reactions, extracellular space, both ways: 2-Dehydro-3-deoxy-D-gluconate; 2-Demethylmenaquinone 8; 2-methylbutyrate; 4-Aminobutanoate; 4-Aminobenzoate; 4-hydroxyphenylacetate; trans-4-hydroxy-L-proline; 5-Aminopentanoate; 5-Aminosalicylic Acid (Mesalamine); 7-Aminoclonazepam; chenodeoxycholate; lithocholate; L-cysteate(1-); 4-Aminobenzoyl-Beta-Alanine; Acetate; Acetaldehyde; N-acetyl-D-glucosamine; Allodeoxycholic acid; Adenine; Adenosylcobalamin; 2-Oxoglutarate; D-alanine; L-alanine; L-alanyl-L-aspartate; L-alanyl-L-glutamine; L-alanyl-L-glutamate; L-alanylglycine; L-alanyl-L-histidine; L-alanyl-L-leucine; L-alanyl-L-threonine; Allolithocholic acid; Allantoin; 7-Amino Nitrozepam; L-arabinose; Arbutin; L-arginine; L-asparagine; arsenite; arsenate; L-aspartate; (R)-3-hydroxybutyrate; Biotin; Butyrate; butanesulfonate; Balsalazide; calcium(2+); Cob(I)alamin; Cob(II)alamin; Cadmium; cellobiose; L-cysteinylglycine; Methanethiol; Chloramphenicol; Choline; Cholate; Choline sulfate; Chloride; Carbon dioxide; Co2+; L-Carnitine; chromate; cytosine; Cu2+; L-cysteine; Clonazepam; deoxycholic acid; Gemcitabine; 2,2-Difluorodeoxyuridine; glycochenodeoxycholate; 5,6-Dihydro-5-fluorouracil; Dimethyl sulfide; Dimethyl sulfoxide; 2-deoxy-D-ribose; Ethanolamine; ethanesulfonate; Ethanol; Fe2+; Fe3+; Ferrichrome; Folate; Formate; D-Fructose; Fumarate; galactitol; D-Glucosamine; glycolaldehyde; glycocholate; D-glucose; L-glutamate; Glycine; Glycyl-L-asparagine; Glycyl-L-aspartate; glycine betaine; Glycerol 3-phosphate; Gly-Cys; Glycyl-L-glutamine; Glycyl-L-glutamate; Glycylleucine; Glycyl-L-methionine; Glycylphenylalanine; Glycylproline; Glycyl-L-tyrosine; Guanine; proton; Hydrogen; Water; Hydrogen sulfide; hexanesulfonate; Hg2+; L-histidine; Hypoxanthine; L-isoleucine; Indole-3-propionate; Inosine; Isethionic acid; Isobutyrate, 2-Methylpropanoate; Isocaproate; Isovalerate, 3-Methylbutanoate; potassium; D-lactate; L-lactate; Lactose; L-leucine; L-lysine; L-malate; Maltose; Maltohexaose; maltotriose; D-Mannose; D-Methionine; L-methionine; L-methionyl-L-alanine; L-methionine-R-sulfoxide; L-Methionine Sulfoxide; magnesium; Mn2+; D-Mannitol; Molybdate; 3-(n-Morpholino)Propanesulfonic Acid; Menaquinone 7; Menaquinone 8; methanesulfonate; Sodium; Nicotinate; Nicotinamide; Nitrosochloramphenicol; Neoprontosil; Ammonium; Nitrazepam, Benzalin, Neozepam; O2.
Boundary reactions, extracellular space, both ways: octadecanoate (n-C18:0); Olsalazine; Ornithine; phenylacetate; Lead; p-Cresol; L-phenylalanine; Protoheme; keto-phenylpyruvate; hydrogenphosphate; (R)-Pantothenate; Propionate; Phenylpropanoate; L-proline; Prontosil; Putrescine; Pyridoxamine; Pyridoxal; Pyridoxine; Pyruvate; Ubiquinone-8; D-ribose; Riboflavin; Salicin; Sulfanilamide; D-glucitol; L-serine; Siroheme; sulfate; Spermidine; Sulfasalazine; Stachyose; Succinate; Sucrose; sulfoacetate; Sulfapyridine; 1,2,4-Triaminobenzene; Taurine; taurocholate; taurochenodeoxycholate; Taurodeoxycholic acid; Thiamin; L-threonine; Thymidine; trimethylamine; Trehalose; L-tryptophan; L-tyrosine; uracil; Urea; L-valine; Xanthine; Zinc.

Genes: UAB_RS0200760, WP_003419448.1, UAB_RS0207365, WP_009892959.1, UAB_RS0207260, UAB_RS0219795, gyrA, UAB_RS0219770, UAB_RS0208200, dnaG, UAB_RS0213635, UAB_RS0207370, UAB_RS0218055, UAB_RS0214225, UAB_RS0217560, WP_009901717.1, jag, UAB_RS0202220, UAB_RS0219670, UAB_RS0219775, UAB_RS0218790, UAB_RS0219055, UAB_RS0202920, UAB_RS0218275, UAB_RS0207420, UAB_RS0213215, gyrB, UAB_RS0219790, UAB_RS0211535, UAB_RS0207135, UAB_RS0207470, UAB_RS0204675, UAB_RS0206455, UAB_RS0201070, UAB_RS0213885, UAB_RS0204620, UAB_RS0201095, UAB_RS0201155, UAB_RS0219675, UAB_RS0201045, UAB_RS0201185, UAB_RS0201300, UAB_RS0201125, UAB_RS0201065, UAB_RS0201165, UAB_RS0208545, UAB_RS0201190, UAB_RS0219010, UAB_RS0201170, UAB_RS0201175, UAB_RS0201270, UAB_RS0201115, UAB_RS0219120, UAB_RS0215545, UAB_RS0200745, UAB_RS0201015, UAB_RS0201255, UAB_RS0201075, UAB_RS0201145, UAB_RS0218740, UAB_RS0219765, UAB_RS0213630, UAB_RS0219665, UAB_RS0201150, UAB_RS0207300, UAB_RS0207175, UAB_RS0214100, UAB_RS0201130, UAB_RS0219645, UAB_RS0214390, UAB_RS0204540, UAB_RS0201100, UAB_RS0201135, UAB_RS0206525, UAB_RS0204615, UAB_RS0215030, fmt, UAB_RS0214215, UAB_RS0201140, UAB_RS0201260, UAB_RS0201215, UAB_RS0201005, UAB_RS0201295, UAB_RS0201180, UAB_RS0213410, UAB_RS0201250, UAB_RS0215035, UAB_RS0214350, UAB_RS0201160, UAB_RS0211885, UAB_RS0213415, UAB_RS0213490, UAB_RS0201210, UAB_RS0201205, UAB_RS0201120, UAB_RS0201200, UAB_RS0212435, UAB_RS0219080, UAB_RS0207155, UAB_RS0217670, UAB_RS0201195, UAB_RS0201245, UAB_RS0204545, UAB_RS0203945, UAB_RS0206445, UAB_RS0207430, UAB_RS0207170, UAB_RS0213595, KNZ77_RS07330, UAB_RS0208205, UAB_RS0200250, rpoD, UAB_RS0207125, rnc, UAB_RS0201090, UAB_RS0201085, rnpA, UAB_RS0219760, UAB_RS0201265